Valine, leucine and isoleucine degradation in Erythranthe guttata
Subsystem of Erythranthe_guttata_SEED_model (dengxiao01/model_contorl), a genome-scale metabolic model of Erythranthe guttata. It holds 9 reactions and 3 genes.
The model file names no subsystems; reactions are grouped by the subsystem or pathway that their identifiers have in BiGG, VMH, KEGG or MetaCyc, so a group may be only a fragment of its pathway.

- 2-Oxoglutarate + L-Isoleucine ⇌ L-Glutamate + 3MOP in the cytosol_0. Isoleucine transaminase (EC 2.6.1.42), encoded by Migut.H00317.1 or Migut.C00435.1 or Migut.C00394.1.
- 2-Oxoglutarate + L-Leucine ⇌ L-Glutamate + 4MOP in the cytosol_0. branched chain amino acid transaminase (EC 2.6.1.42, 2.6.1.6, 2.6.1.67), encoded by Migut.H00317.1 or Migut.C00435.1 or Migut.C00394.1.
- 2-Oxoglutarate + L-Valine ⇌ L-Glutamate + 3-Methyl-2-oxobutanoate in the cytosol_0. Valine transaminase (EC 2.6.1.42, 2.6.1.6), encoded by Migut.H00317.1 or Migut.C00435.1 or Migut.C00394.1.
- 2-Oxoglutarate + L-Isoleucine ⇌ L-Glutamate + 3MOP in the stroma_0. Isoleucine transaminase d0 (EC 2.6.1.42), encoded by Migut.H00317.1 or Migut.C00435.1 or Migut.C00394.1.
- 2-Oxoglutarate + L-Leucine ⇌ L-Glutamate + 4MOP in the stroma_0. branched chain amino acid transaminase d0 (EC 2.6.1.42, 2.6.1.6, 2.6.1.67), encoded by Migut.H00317.1 or Migut.C00435.1 or Migut.C00394.1.
- 2-Oxoglutarate + L-Valine ⇌ L-Glutamate + 3-Methyl-2-oxobutanoate in the stroma_0. Valine transaminase d0 (EC 2.6.1.42, 2.6.1.6), encoded by Migut.H00317.1 or Migut.C00435.1 or Migut.C00394.1.
- 2-Oxoglutarate + L-Isoleucine ⇌ L-Glutamate + 3MOP in the mitochondria_0. Isoleucine transaminase m0 (EC 2.6.1.42), encoded by Migut.H00317.1 or Migut.C00435.1 or Migut.C00394.1.
- 2-Oxoglutarate + L-Leucine ⇌ L-Glutamate + 4MOP in the mitochondria_0. branched chain amino acid transaminase m0 (EC 2.6.1.42, 2.6.1.6, 2.6.1.67), encoded by Migut.H00317.1 or Migut.C00435.1 or Migut.C00394.1.
- 2-Oxoglutarate + L-Valine ⇌ L-Glutamate + 3-Methyl-2-oxobutanoate in the mitochondria_0. Valine transaminase m0 (EC 2.6.1.42, 2.6.1.6), encoded by Migut.H00317.1 or Migut.C00435.1 or Migut.C00394.1.

Genes: Migut.H00317.1, Migut.C00435.1, Migut.C00394.1